Pathway: Biosynthesis of amino acids - Spiroplasma apis
KEGG pathway sapi01230
Organism: Spiroplasma apis (Prokaryotes > Bacteria > Mycoplasmatota > Spiroplasma)
Derived from the reference map by orthology, which does not show that the pathway is active here.
Class: Pathway map

## Glycolysis, core module involving three-carbon compounds (module M00002, complete in this genome)
Step 1: Glycerone phosphate <=> D-Glyceraldehyde 3-phosphate. D-Glyceraldehyde 3-phosphate <=> Glycerone phosphate (R01015, EC 5.3.1.1). Catalysed by triosephosphate isomerase (TIM): tpiA (SAPIS_v1c01450).
Step 2: D-Glyceraldehyde 3-phosphate <=> 3-Phospho-D-glyceroyl phosphate. D-Glyceraldehyde 3-phosphate + Orthophosphate + NAD+ <=> 3-Phospho-D-glyceroyl phosphate + NADH + H+ (R01061, EC 1.2.1.12). Catalysed by glyceraldehyde 3-phosphate dehydrogenase (phosphorylating): gap (SAPIS_v1c08520).
Step 3: 3-Phospho-D-glyceroyl phosphate <=> 3-Phospho-D-glycerate. ATP + 3-Phospho-D-glycerate <=> ADP + 3-Phospho-D-glyceroyl phosphate (R01512, EC 2.7.2.3). Catalysed by phosphoglycerate kinase: pgk (SAPIS_v1c08500).
Step 4: 3-Phospho-D-glycerate <=> 2-Phospho-D-glycerate. 2-Phospho-D-glycerate <=> 3-Phospho-D-glycerate (R01518, EC 5.4.2.12). Catalysed by 2,3-bisphosphoglycerate-independent phosphoglycerate mutase: pgm (SAPIS_v1c01470).
Step 5: 2-Phospho-D-glycerate <=> Phosphoenolpyruvate. 2-Phospho-D-glycerate <=> Phosphoenolpyruvate + H2O (R00658, EC 4.2.1.11). Catalysed by enolase 1/2/3: eno (SAPIS_v1c01770).
Step 6: Phosphoenolpyruvate => Pyruvate. ATP + Pyruvate <=> ADP + Phosphoenolpyruvate (R00200, EC 2.7.1.40). Catalysed by pyruvate kinase: pyk1 (SAPIS_v1c01820), pyk2 (SAPIS_v1c01910).

## Pentose phosphate pathway, non-oxidative phase, fructose-6P => ribose-5P (module M00007, partly present)
Step 1: D-Fructose 6-phosphate + D-Glyceraldehyde 3-phosphate <=> D-Erythrose 4-phosphate + D-Xylulose 5-phosphate (R01067, EC 2.2.1.1). Catalysed by transketolase: tkt (SAPIS_v1c05700).
Step 2: D-Erythrose 4-phosphate + D-Fructose 6-phosphate <=> Sedoheptulose 7-phosphate + D-Glyceraldehyde 3-phosphate. Reaction R08575. No gene is listed for this step.
Step 3: Sedoheptulose 7-phosphate + D-Glyceraldehyde 3-phosphate <=> D-Ribose 5-phosphate + D-Xylulose 5-phosphate (R01641, EC 2.2.1.1). Catalysed by transketolase: tkt.
Step 4: D-Xylulose 5-phosphate <=> D-Ribulose 5-phosphate. D-Ribulose 5-phosphate <=> D-Xylulose 5-phosphate (R01529, EC 5.1.3.1). Catalysed by ribulose-phosphate 3-epimerase: rpe (SAPIS_v1c08360).
Step 5: D-Ribulose 5-phosphate <=> D-Ribose 5-phosphate. D-Ribose 5-phosphate <=> D-Ribulose 5-phosphate (R01056, EC 5.3.1.6). Catalysed by ribose 5-phosphate isomerase B: rpiB (SAPIS_v1c00450).

## Formaldehyde assimilation, ribulose monophosphate pathway (module M00345, partly present)
Step 1: D-Ribulose 5-phosphate + Formaldehyde <=> D-arabino-Hex-3-ulose 6-phosphate. Reaction R05338. No gene is listed for this step.
Step 2: D-arabino-Hex-3-ulose 6-phosphate <=> D-Fructose 6-phosphate. Reaction R05339. No gene is listed for this step.
Step 3: D-Fructose 6-phosphate <=> D-Fructose 1,6-bisphosphate. ATP + D-Fructose 6-phosphate <=> ADP + D-Fructose 1,6-bisphosphate (R00756, EC 2.7.1.11). Catalysed by 6-phosphofructokinase 1: pfkA (SAPIS_v1c01810).
Step 4: D-Fructose 1,6-bisphosphate <=> D-Glyceraldehyde 3-phosphate. D-Fructose 1,6-bisphosphate <=> Glycerone phosphate + D-Glyceraldehyde 3-phosphate (R01068, EC 4.1.2.13). Catalysed by fructose-bisphosphate aldolase, class II: fbaA (SAPIS_v1c09660).

## Further reactions
N-Succinyl-LL-2,6-diaminoheptanedioate => LL-2,6-Diaminoheptanedioate. N-Succinyl-LL-2,6-diaminoheptanedioate + H2O <=> Succinate + LL-2,6-Diaminoheptanedioate (R02734, EC 3.5.1.18). Catalysed by succinyl-diaminopimelate desuccinylase: ytjP (SAPIS_v1c02580).
L-Threonine => 2-Oxobutanoate. L-Threonine <=> 2-Oxobutanoate + Ammonia (R00996, EC 4.3.1.19). Catalysed by threonine dehydratase: SAPIS_v1c05560.
L-Methionine => S-Adenosyl-L-methionine. Orthophosphate + Diphosphate + S-Adenosyl-L-methionine <=> ATP + L-Methionine + H2O (R00177, EC 2.5.1.6). Catalysed by S-adenosylmethionine synthetase: metK (SAPIS_v1c01530).
S-Adenosyl-L-homocysteine => S-Ribosyl-L-homocysteine. S-Adenosyl-L-homocysteine + H2O <=> S-Ribosyl-L-homocysteine + Adenine (R00194, EC 3.2.2.9). Catalysed by adenosylhomocysteine nucleosidase: mtn (SAPIS_v1c06840).
Carbamoyl phosphate + L-Ornithine => L-Citrulline. Carbamoyl phosphate + L-Ornithine <=> Orthophosphate + L-Citrulline (R01398, EC 2.1.3.3). Catalysed by ornithine carbamoyltransferase: arcB (SAPIS_v1c02270).
(S)-1-Pyrroline-5-carboxylate => L-Proline. L-Proline + NADP+ <=> (S)-1-Pyrroline-5-carboxylate + NADPH + H+ (R01251, EC 1.5.1.2). Catalysed by pyrroline-5-carboxylate reductase: SAPIS_v1c09000.
D-Ribose 5-phosphate => 5-Phospho-alpha-D-ribose 1-diphosphate. ATP + D-Ribose 5-phosphate <=> AMP + 5-Phospho-alpha-D-ribose 1-diphosphate (R01049, EC 2.7.6.1). Catalysed by ribose-phosphate pyrophosphokinase: prs (SAPIS_v1c09840).
L-Aspartate => L-Asparagine. ATP + L-Aspartate + Ammonia <=> AMP + Diphosphate + L-Asparagine (R00483, EC 6.3.1.1). Catalysed by aspartate--ammonia ligase: asnA (SAPIS_v1c00200).
L-Glutamate => L-Glutamine. ATP + L-Glutamate + Ammonia <=> ADP + Orthophosphate + L-Glutamine (R00253, EC 6.3.1.2). Catalysed by glutamine synthetase: glnA (SAPIS_v1c06780).
L-Serine => Pyruvate. L-Serine <=> Pyruvate + Ammonia (R00220, EC 4.3.1.19). Catalysed by threonine dehydratase: SAPIS_v1c05560.
(S)-1-Pyrroline-5-carboxylate => L-Proline. L-Proline + NAD+ <=> (S)-1-Pyrroline-5-carboxylate + NADH + H+ (R01248, EC 1.5.1.2). Catalysed by pyrroline-5-carboxylate reductase: SAPIS_v1c09000.

## Modules complete in this genome
Glycolysis, core module involving three-carbon compounds (M00002)
PRPP biosynthesis, ribose-5P => PRPP (M00005)
